Transport, Outer Membrane in Staphylococcus aureus subsp. aureus N315
Subsystem of Staphylococcus_aureus_subsp._aureus_N315_GCF_000009645.1 (wupeng1998/PEAR), a genome-scale metabolic model of Staphylococcus aureus subsp. aureus N315. It holds 4 reactions.
The model file names no subsystems; reactions are grouped by the subsystem or pathway that their identifiers have in BiGG, VMH, KEGG or MetaCyc, so a group may be only a fragment of its pathway.

- Protoheme [periplasm] -> Protoheme [extracellular space]. Protoheme transport irreversible out via diffusion (periplasm to extracellular), spontaneous (no gene).
- Aerobactin [extracellular space] + H+ [periplasm] -> Aerobactin [periplasm] + H+ [cytosol]. Aerobactin transport via ton system (extracellular), spontaneous (no gene).
- Rifampin [extracellular space] <-> Rifampin [periplasm]. Rifampin transport via diffusion (extracellular to periplasm), spontaneous (no gene).
- Novobiocin [extracellular space] <-> Novobiocin [periplasm]. Novobiocin transport via diffusion (extracellular to periplasm), spontaneous (no gene).